AGORA2 Staphylococcus aureus subsp aureus USA300 FPR3757: Heme synthesis
Organism: Staphylococcus aureus subsp aureus USA300 FPR3757
10 reactions and 10 genes.

reaction | equation | compartment | EC | gene rule | PMID
G1SAT: glutamate-1-semialdehyde aminotransferase | L-Glutamate 1-semialdehyde <-> 5-Amino-4-oxopentanoate | cytosol | 5.4.3.8 | g.1556.peg.24 or g.1556.peg.1868 | -
PPBNGS: Porphobilinogen Synthase | 2 5-Amino-4-oxopentanoate -> 2 H2O + H+ + Porphobilinogen | cytosol | 4.2.1.24 | g.1556.peg.133 | -
HMBS: Hydroxymethylbilane Synthase | H2O + 4 Porphobilinogen -> Hydroxymethylbilane + 4 Ammonium | cytosol | 2.5.1.61, 4.3.1.8 | g.1556.peg.813 | -
UPP3S: Uroporphyrinogen-Iii Synthase | Hydroxymethylbilane -> H2O + Uroporphyrinogen III | cytosol | 4.2.1.75 | g.1556.peg.271 | -
UPPDC1: Uroporphyrinogen Decarboxylase (Uroporphyrinogen Iii) | 4 H+ + Uroporphyrinogen III -> 4 CO2 + Coproporphyrinogen III | cytosol | 4.1.1.37 | g.1556.peg.1368 | -
CPPPGO: Coproporphyrinogen Oxidase (O2 Required) | Coproporphyrinogen III + 2 H+ + O2 -> 2 CO2 + 2 H2O + Protoporphyrinogen IX | cytosol | 1.3.3.3 | g.1556.peg.174 | -
PPPH: protoporphyrin hydrolase | 3 O2 + 2 Protoporphyrinogen IX -> 6 H2O + 2 Protoporphyrin | cytosol | 1.3.3.4 | g.1556.peg.1899 | -
FCLTc: Ferrochelatase, Cytosol | Fe2+ + Protoporphyrin -> 2 H+ + Protoheme | cytosol | - | g.1556.peg.1472 | -
HEMEOS: Heme O synthase | Farnesyl diphosphate + H2O + Protoheme -> Heme O + Diphosphate | cytosol | 2.5.1.- | g.1556.peg.236 | -
UPPDC2b: uroporphyrinogen decarboxylase (uroporphyrinogen I) | UroporphyrinogenI + 4 H+ -> 4 CO2 + Coproporphyrinogen I | cytosol | 4.1.1.37 | g.1556.peg.1368 | -